Reactions with no subsystem in an organism or community that the file does not name (part 1 of 2)
Subsystem of filtered-Reactions.tbl (DriesClose/Validation-PaRMMoSaHN), a genome-scale metabolic model of an organism or community that the file does not name. It holds 367 reactions and 125 genes.

reaction | equation | compartment | EC | gene rule | PMID
ATP phosphohydrolase (polar-amino-acid-importing) | H2O [cytosol] + ATP [cytosol] + L-Glutamate [extracellular space] -> H+ [cytosol] + ADP [cytosol] + Phosphate [cytosol] + L-Glutamate [cytosol] | several | 3.6.3.21 | NOEMGP_09360 or NOEMGP_11760 | -
GLUt2 | L-Glutamate [extracellular space] + H+ [extracellular space] <-> H+ [cytosol] + L-Glutamate [cytosol] | several | - | NOEMGP_01620 or NOEMGP_08960 or NOEMGP_15275 or NOEMGP_15305 or NOEMGP_15385 or NOEMGP_18220 or NOEMGP_22300 | -
Na+/glutamate symport | L-Glutamate [extracellular space] + Na+ [extracellular space] <-> L-Glutamate [cytosol] + Na+ [cytosol] | several | - | NOEMGP_01620 or NOEMGP_08960 or NOEMGP_15275 or NOEMGP_15305 or NOEMGP_15385 or NOEMGP_18220 or NOEMGP_22300 | -
Bacterial Gram-positive biomass reaction | 0.0051655 TPP + 36.5027 H2O + 0.0051655 Riboflavin + 41.3099 ATP + 0.0051655 NAD + 0.302882 L-Glutamate + 0.302882 L-Glutamine + 0.0051655 NADP + 0.0434227 UTP + 0.131708 L-Methionine + 0.0051655 S-Adenosyl-L-methionine + 0.0051655 CoA + 0.25153 L-Serine + 0.065235 GTP + 0.172124 L-Aspartate + 0.310489 L-Alanine + 0.172124 L-Asparagine + 0.0051655 GSH + 0.224427 L-Arginine + 0.0401912 CTP + 0.063239 L-Tryptophan + 0.204457 L-Phenylalanine + 0.128855 L-Tyrosine + 0.0660919 L-Cysteine + 0.475006 Glycine + 0.0051655 Tetrahydrofolate + 0.0051655 10-Formyltetrahydrofolate + 0.216819 L-Threonine + 0.403208 L-Leucine + 0.0142772 dATP + 0.0051655 Putrescine + 0.0950963 L-Histidine + 0.0051655 FAD + 0.357086 L-Valine + 0.186864 L-Proline + 0.0277901 dGTP + 0.0051655 Spermidine + 0.0142772 TTP + 0.313818 L-Isoleucine + 0.0277901 dCTP + 0.00189232 Bactoprenyl diphosphate + 0.0051655 Heme + 0.00729445 Mn2+ + 0.00729445 Zn2+ + 0.37563 L-Lysine + 0.00729445 Sulfate + 0.00729445 Co2+ + 0.00729445 fe3 + 0.0051655 ACP + 0.00729445 Ca2+ + 0.00729445 Cu2+ + 0.00729445 Fe2+ + 0.00729445 K+ + 0.00729445 Cl- + 0.00729445 Mg + 0.0051655 5-Methyltetrahydrofolate + 0.0051655 Pyridoxal phosphate + 0.0051655 Calomide + 0.0051655 Siroheme + 0.00868943 Phosphatidylglycerol dioctadecanoyl + 0.00868943 Stearoylcardiolipin (B. subtilis) + 0.00868943 Diisoheptadecanoylphosphatidylglycerol + 0.00868943 Isoheptadecanoylcardiolipin (B. subtilis) + 0.00868943 Dianteisoheptadecanoylphosphatidylglycerol + 0.00868943 Anteisoheptadecanoylcardiolipin (B. subtilis) + 0.00868943 phosphatidylethanolamine dioctadecanoyl + 0.00868943 Dianteisoheptadecanoylphosphatidylethanolamine + 0.00868943 Diisoheptadecanoylphosphatidylethanolamine + 0.00189232 tcam + 0.00189232 Peptidoglycan polymer (n subunits) + 0.00189232 glycerol teichoic acid (n=45), linked, unsubstituted + 0.00189232 glycerol teichoic acid (n=45), linked, D-ala substituted + 0.00189232 glycerol teichoic acid (n=45), linked, glucose substituted + 0.00189232 Stearoyllipoteichoic acid (n=24), linked, unsubstituted + 0.00189232 Isoheptadecanoyllipoteichoic acid (n=24), linked, unsubstituted + 0.00189232 Anteisoheptadecanoyllipoteichoic acid (n=24), linked, unsubstituted + 0.00189232 Stearoyllipoteichoic acid (n=24), linked, glucose substituted + 0.00189232 Isoheptadecanoyllipoteichoic acid (n=24), linked, glucose substituted + 0.00189232 Anteisoheptadecanoyllipoteichoic acid (n=24), linked, glucose substituted + 0.00189232 Stearoyllipoteichoic acid (n=24), linked, N-acetyl-D-glucosamine + 0.00189232 Isoheptadecanoyllipoteichoic acid (n=24), linked, N-acetyl-D-glucosamine + 0.00189232 Anteisoheptadecanoyllipoteichoic acid (n=24), linked, N-acetyl-D-glucosamine + 0.00189232 Stearoyllipoteichoic acid (n=24), linked, D-alanine substituted + 0.00189232 Isoheptadecanoyllipoteichoic acid (n=24), linked, D-alanine substituted + 0.00189232 Anteisoheptadecanoyllipoteichoic acid (n=24), linked, D-alanine substituted -> 41.257 H+ + 41.257 ADP + 41.2497 Phosphate + 0.285899 PPi + 0.0051655 Dimethylbenzimidazole + 0.0051655 apo-ACP + 0.0051655 Cobinamide + 0.00756929 Peptidoglycan polymer (n-1 subunits) + Biomass | cytosol | - | - | -
ATP:cobinamide Cobeta-adenosyltransferase | ATP + Cobinamide <-> Triphosphate + Adenosyl cobinamide | cytosol | 2.5.1.17 | - | -
Adenosyl cobinamide kinase | ATP + Adenosyl cobinamide -> H+ + ADP + Adenosyl cobinamide phosphate | cytosol | 2.7.1.156 | - | -
Adenosyl cobinamide phosphate guanyltransferase | GTP + Adenosyl cobinamide phosphate <-> PPi + Adenosylcobinamide-GDP | cytosol | 2.7.7.62 | - | -
Adenosylcobalamin 5'-phosphate synthase | alpha-Ribazole + Adenosylcobinamide-GDP <-> H+ + GMP + Calomide | cytosol | 2.7.8.26 | - | -
ATP:GMP phosphotransferase | H+ + ATP + GMP <-> ADP + GDP | cytosol | 2.7.4.8 | - | -
CoA:apo-[acyl-carrier-protein] pantetheinephosphotransferase | CoA + apo-ACP <-> H+ + ACP + Adenosine 3-5-bisphosphate | cytosol | 2.7.8.-, 2.7.8.7 | - | -
Adenosine 3',5'-bisphosphate 3'-phosphohydrolase | H2O + Adenosine 3-5-bisphosphate -> Phosphate + AMP | cytosol | 3.1.3.7 | - | -
Teichoic acid (unsubstituted) export | Peptidoglycan polymer (n-1 subunits) + Prenol-45n teichoic acid <-> H+ + Undecaprenylphosphate + glycerol teichoic acid (n=45), linked, unsubstituted | cytosol | 3.6.3.40 | - | -
UDP-N-acetyl-D-glucosamine:undecaprenyl-phosphate N-acetyl-D-glucosamine phosphotransferase | UDP-N-acetylglucosamine + Undecaprenylphosphate <-> UMP + Undecaprenyl diphospho N-acetyl-glucosamine | cytosol | 2.7.8.33 | - | -
ATP:UMP phosphotransferase | H+ + ATP + UMP <-> ADP + UDP | cytosol | 2.7.4.14, 2.7.4.22, 2.7.4.4 | - | -
Uridine 5'-monophosphate phosphohydrolase | H2O + UMP -> Phosphate + Uridine | cytosol | 3.1.3.5 | - | -
TECA4S | H2O + 30 UDP-glucose + 30 UDP-N-acetyl-D-galactosamine <-> 30 H+ + 30 UDP + 30 UMP + tcam | cytosol | - | - | -
UDP-N-acetyl-D-mannosamine:N-acetyl-beta-D-glucosaminyldiphosphoundecaprenol beta-1,4-N-acetylmannosaminyltransferase | UDP-N-acetyl-D-mannosamine + Undecaprenyl diphospho N-acetyl-glucosamine <-> UDP + N-Acetyl-beta-D-mannosaminyl-1,4-N-acetyl-D- glucosaminyldiphosphoundecaprenol | cytosol | 2.4.1.187 | - | -
CDP-glycerol:poly(glycerophosphate) glycerophosphotransferase | 45 CDPglycerol + N-Acetyl-beta-D-mannosaminyl-1,4-N-acetyl-D- glucosaminyldiphosphoundecaprenol <-> 45 H+ + 45 CMP + Prenol-45n teichoic acid | cytosol | 2.7.8.12 | - | -
D-alanine-poly(phosphoribitol) ligase | 45 ATP + 45 D-Alanine + Prenol-45n teichoic acid -> 90 H+ + 45 AMP + 45 PPi + Prenol-45n teichoic acid-alanine substituted | cytosol | 6.1.1.13 | - | -
Teichoic acid (D-alanine substituted) export | Peptidoglycan polymer (n-1 subunits) + Prenol-45n teichoic acid-alanine substituted <-> H+ + Undecaprenylphosphate + glycerol teichoic acid (n=45), linked, D-ala substituted | cytosol | 3.6.3.40 | - | -
Teichoic acid (glucose substituted) export | Peptidoglycan polymer (n-1 subunits) + Prenol-45n teichoic acid-glucose substituted <-> H+ + Undecaprenylphosphate + glycerol teichoic acid (n=45), linked, glucose substituted | cytosol | 3.6.3.40 | - | -
Poly(glycerol-phosphate) alpha-glucosyltransferase | 45 UDP-glucose + Prenol-45n teichoic acid <-> 45 UDP + Prenol-45n teichoic acid-glucose substituted | cytosol | 2.4.1.52 | - | -
Peptidoglycan subunit synthesis | Undecaprenyl-diphospho-N-acetylmuramoyl--N-acetylglucosamine-L-ala-D-glu-meso-2-6-diaminopimeloyl-D-ala-D-ala + Peptidoglycan polymer (n-1 subunits) <-> Bactoprenyl diphosphate + Peptidoglycan polymer (n subunits) | cytosol | - | - | -
D-Glucose-ABC transport | H2O [cytosol] + ATP [cytosol] + D-Glucose [extracellular space] -> H+ [cytosol] + D-Glucose [cytosol] + ADP [cytosol] + Phosphate [cytosol] | several | 7.5.2.- | NOEMGP_00325 or NOEMGP_07875 or NOEMGP_08330 or NOEMGP_15440 | -
ABC-type manganese permease complex | H2O [cytosol] + ATP [cytosol] + Mn2+ [extracellular space] -> H+ [cytosol] + ADP [cytosol] + Phosphate [cytosol] + Mn2+ [cytosol] | several | 3.6.3.35, 3.A.1.15.-, 7.2.2.c | NOEMGP_06055 or NOEMGP_06445 or NOEMGP_09715 or NOEMGP_18965 | -
manganese transport in via proton antiport | 2 H+ [cytosol] + Mn2+ [extracellular space] <-> Mn2+ [cytosol] + 2 H+ [extracellular space] | several | 2.A.55.-.- | NOEMGP_06445 | -
ATP phosphohydrolase (polar-amino-acid-importing) | H2O [cytosol] + ATP [cytosol] + L-Aspartate [extracellular space] -> H+ [cytosol] + ADP [cytosol] + Phosphate [cytosol] + L-Aspartate [cytosol] | several | 3.6.3.21 | NOEMGP_09360 or NOEMGP_11760 | -
Aspartate-H+ symport | L-Aspartate [extracellular space] + H+ [extracellular space] <-> H+ [cytosol] + L-Aspartate [cytosol] | several | - | NOEMGP_14620 or NOEMGP_22300 | -
sulfate-transporting ATPase | H2O [cytosol] + ATP [cytosol] + Sulfate [extracellular space] -> H+ [cytosol] + ADP [cytosol] + Phosphate [cytosol] + Sulfate [cytosol] | several | 3.6.3.25 | NOEMGP_08710 or NOEMGP_11965 or NOEMGP_14830 or NOEMGP_15755 | -
sulfate transport in via proton symport | Sulfate [extracellular space] + 2 H+ [extracellular space] <-> 2 H+ [cytosol] + Sulfate [cytosol] | several | 2.A.53.-.- | NOEMGP_06980 or NOEMGP_17035 or NOEMGP_21135 | -
sulfate transport via sodium symport | Sulfate [extracellular space] + 2 Na+ [extracellular space] <-> Sulfate [cytosol] + 2 Na+ [cytosol] | several | - | NOEMGP_06980 or NOEMGP_17035 or NOEMGP_21135 | -
Urea-ABC transport | H2O [cytosol] + ATP [cytosol] + Urea [extracellular space] -> H+ [cytosol] + ADP [cytosol] + Phosphate [cytosol] + Urea [cytosol] | several | - | NOEMGP_02210 | -
Urea transport via facilitate diffusion | Urea [extracellular space] <-> Urea [cytosol] | several | - | - | -
choline transport via ABC system | H2O [cytosol] + ATP [cytosol] + Choline [extracellular space] -> H+ [cytosol] + ADP [cytosol] + Phosphate [cytosol] + Choline [cytosol] | several | - | NOEMGP_00115 or NOEMGP_04320 or NOEMGP_08330 or NOEMGP_09565 | -
choline transport via proton symport (periplasm) | Choline [extracellular space] + H+ [extracellular space] <-> H+ [cytosol] + Choline [cytosol] | several | - | NOEMGP_14595 | -
transport of choline [extraorganism-cytosol](secondary symport) | H+ [extracellular space] + Choline [periplasm] <-> H+ [cytosol] + Choline [cytosol] | several | - | NOEMGP_14595 | -
nonpolar-amino-acid-transporting ATPase | H2O [cytosol] + ATP [cytosol] + L-Leucine [extracellular space] -> H+ [cytosol] + ADP [cytosol] + Phosphate [cytosol] + L-Leucine [cytosol] | several | 3.6.3.22 | NOEMGP_02210 | -
D-galactose transport via ABC system | H2O [cytosol] + ATP [cytosol] + Galactose [extracellular space] -> H+ [cytosol] + ADP [cytosol] + Phosphate [cytosol] + Galactose [cytosol] | several | - | NOEMGP_00325 or NOEMGP_08330 | -
putrescine transport via ABC system | H2O [cytosol] + ATP [cytosol] + Putrescine [extracellular space] -> H+ [cytosol] + ADP [cytosol] + Phosphate [cytosol] + Putrescine [cytosol] | several | 3.6.3.31 | NOEMGP_11965 or NOEMGP_15755 | -
carboxyspermidine:NADP+ oxidoreductase | H+ + NADPH + Putrescine + L-Aspartate4-semialdehyde <-> H2O + NADP + (2S)-2-amino-5-[(3-aminopropyl)amino]pentanoate | cytosol | 1.5.1.-, 1.5.1.43 | - | -
carboxyspermidine carboxy-lyase (spermidine-forming) | H+ + (2S)-2-amino-5-[(3-aminopropyl)amino]pentanoate -> CO2 + Spermidine | cytosol | 4.1.1.-, 4.1.1.96 | - | -
spermidine transport in via proton antiport | Spermidine [cytosol] + H+ [extracellular space] -> H+ [cytosol] + Spermidine [extracellular space] | several | - | NOEMGP_21230 | -
spermidine transport via ABC system | H2O [cytosol] + ATP [cytosol] + Spermidine [extracellular space] -> H+ [cytosol] + ADP [cytosol] + Phosphate [cytosol] + Spermidine [cytosol] | several | 3.6.3.31 | NOEMGP_11965 | -
Transport of spermidine, extracellular | Spermidine [extracellular space] + H+ [extracellular space] -> H+ [cytosol] + Spermidine [cytosol] | several | - | NOEMGP_21230 | -
nonpolar-amino-acid-transporting ATPase | H2O [cytosol] + ATP [cytosol] + L-Proline [extracellular space] -> H+ [cytosol] + ADP [cytosol] + Phosphate [cytosol] + L-Proline [cytosol] | several | 3.6.3.22 | NOEMGP_02210 or NOEMGP_04320 or NOEMGP_09360 or NOEMGP_09565 or NOEMGP_22710 | -
Na+/Proline-L symporter | L-Proline [extracellular space] + Na+ [extracellular space] <-> L-Proline [cytosol] + Na+ [cytosol] | several | - | NOEMGP_14595 | -
L-proline transport in via proton symport | L-Proline [extracellular space] + H+ [extracellular space] <-> H+ [cytosol] + L-Proline [cytosol] | several | - | NOEMGP_14595 | -
transport of l-proline [extraorganism-cytosol](secondary symport) | H+ [extracellular space] + L-Proline [periplasm] <-> H+ [cytosol] + L-Proline [cytosol] | several | - | NOEMGP_14595 | -
D-xylose transport via ABC system | H2O [cytosol] + ATP [cytosol] + Xylose [extracellular space] -> H+ [cytosol] + ADP [cytosol] + Phosphate [cytosol] + Xylose [cytosol] | several | - | NOEMGP_00325 or NOEMGP_06250 or NOEMGP_06730 or NOEMGP_07875 or NOEMGP_08330 or NOEMGP_15440 | -
nonpolar-amino-acid-transporting ATPase | H2O [cytosol] + ATP [cytosol] + L-Valine [extracellular space] -> H+ [cytosol] + ADP [cytosol] + Phosphate [cytosol] + L-Valine [cytosol] | several | 3.6.3.22 | NOEMGP_02210 or NOEMGP_09360 or NOEMGP_11760 | -
L-valine transport in via sodium symport | L-Valine [extracellular space] + Na+ [extracellular space] <-> L-Valine [cytosol] + Na+ [cytosol] | several | - | NOEMGP_07985 | -
L-valine transport in via proton symport | L-Valine [extracellular space] + H+ [extracellular space] <-> H+ [cytosol] + L-Valine [cytosol] | several | - | NOEMGP_07985 | -
nitrate-transporting ATPase | H2O [cytosol] + ATP [cytosol] + Nitrate [extracellular space] -> H+ [cytosol] + ADP [cytosol] + Phosphate [cytosol] + Nitrate [cytosol] | several | 3.6.3.26, 7.3.2.e | NOEMGP_00240 or NOEMGP_11390 | -
ATP phosphohydrolase (taurine-importing) | H2O [cytosol] + ATP [cytosol] + Taurine [extracellular space] -> H+ [cytosol] + ADP [cytosol] + Phosphate [cytosol] + Taurine [cytosol] | several | 3.6.3.36, 3.A.1.17.- | NOEMGP_00245 | -
Taurine transport via proton symport | Taurine [extracellular space] + H+ [extracellular space] <-> H+ [cytosol] + Taurine [cytosol] | several | - | NOEMGP_09050 or NOEMGP_22300 | -
L-arabinose transport via ABC system | H2O [cytosol] + ATP [cytosol] + L-Arabinose [extracellular space] -> H+ [cytosol] + ADP [cytosol] + Phosphate [cytosol] + L-Arabinose [cytosol] | several | - | NOEMGP_00325 or NOEMGP_06730 or NOEMGP_07875 or NOEMGP_08330 | -
thiosulfate transport via ABC system | H2O [cytosol] + ATP [cytosol] + H2S2O3 [extracellular space] -> H+ [cytosol] + ADP [cytosol] + Phosphate [cytosol] + H2S2O3 [cytosol] | several | 3.6.3.25, 7.3.2.d | NOEMGP_11965 | -
thiamine transport via ABC system | H2O [cytosol] + ATP [cytosol] + Thiamin [extracellular space] -> H+ [cytosol] + ADP [cytosol] + Phosphate [cytosol] + Thiamin [cytosol] | several | 7.6.2.p | NOEMGP_22710 | -
Thiamine transporter | Thiamin [extracellular space] + H+ [extracellular space] <-> H+ [cytosol] + Thiamin [cytosol] | several | - | NOEMGP_11095 or NOEMGP_17035 or NOEMGP_21135 | -
ATP:thiamine diphosphotransferase | ATP + Thiamin -> H+ + TPP + AMP | cytosol | 2.7.6.2 | - | -
Glycine betaine transport via ABC system | H2O [cytosol] + ATP [cytosol] + BET [extracellular space] -> H+ [cytosol] + ADP [cytosol] + Phosphate [cytosol] + BET [cytosol] | several | 3.A.1.12.- | NOEMGP_04320 or NOEMGP_09565 or NOEMGP_22710 | -
Glycine betaine transport via proton symport, reversible | BET [extracellular space] + H+ [extracellular space] <-> H+ [cytosol] + BET [cytosol] | several | 2.A.1.6.- | NOEMGP_14575 or NOEMGP_14595 | -
transport of betaine [extraorganism-cytosol](secondary symport) | H+ [extracellular space] + BET [periplasm] <-> H+ [cytosol] + BET [cytosol] | several | - | NOEMGP_14575 or NOEMGP_14595 | -
Vitamin ABC transport | H2O [cytosol] + ATP [cytosol] + Vitamin B12 [extracellular space] -> H+ [cytosol] + ADP [cytosol] + Phosphate [cytosol] + Vitamin B12 [cytosol] | several | - | NOEMGP_19085 | -
ATP phosphohydrolase (ferric-ion-transporting) | H2O [cytosol] + ATP [cytosol] + fe3 [extracellular space] -> H+ [cytosol] + ADP [cytosol] + Phosphate [cytosol] + fe3 [cytosol] | several | 3.6.3.30, 7.2.2.e | NOEMGP_00145 or NOEMGP_01235 or NOEMGP_05190 or NOEMGP_05380 or NOEMGP_11965 or NOEMGP_13585 or NOEMGP_14830 or NOEMGP_15755 or NOEMGP_17700 or NOEMGP_18965 or NOEMGP_19085 or NOEMGP_19090 or NOEMGP_21585 | -
Uracil permease | H+ [extracellular space] + Uracil [extracellular space] <-> H+ [cytosol] + Uracil [cytosol] | several | 2.A.40.-.- | NOEMGP_22530 | -
transport of uracil [extraorganism-cytosol](secondary symport) | H+ [extracellular space] + Uracil [periplasm] <-> H+ [cytosol] + Uracil [cytosol] | several | - | NOEMGP_22530 | -
Transport of cytidine, extracellular | H+ [extracellular space] + Cytidine [extracellular space] <-> H+ [cytosol] + Cytidine [cytosol] | several | - | NOEMGP_09290 | -
cytidine transport in via sodium symport | Cytidine [extracellular space] + Na+ [extracellular space] <-> Cytidine [cytosol] + Na+ [cytosol] | several | - | NOEMGP_09290 | -
Xanthine ion-coupled transport | H+ [extracellular space] + XAN [extracellular space] <-> H+ [cytosol] + XAN [cytosol] | several | 2.A.40.-.- | NOEMGP_15510 | -
transport of xanthine [extraorganism-cytosol](secondary symport) | H+ [extracellular space] + XAN [periplasm] <-> H+ [cytosol] + XAN [cytosol] | several | - | NOEMGP_15510 | -
Guanosine ion-coupled transport | H+ [extracellular space] + Guanosine [extracellular space] <-> H+ [cytosol] + Guanosine [cytosol] | several | - | NOEMGP_15510 or NOEMGP_15515 | -
transport of guanosine [extraorganism-cytosol](secondary symport) | H+ [extracellular space] + Guanosine [periplasm] <-> H+ [cytosol] + Guanosine [cytosol] | several | - | NOEMGP_15510 or NOEMGP_15515 | -
Na+/malate symporter | L-Malate [extracellular space] + 2 Na+ [extracellular space] <-> L-Malate [cytosol] + 2 Na+ [cytosol] | several | - | NOEMGP_10720 or NOEMGP_11985 or NOEMGP_15230 or NOEMGP_22300 | -
Maltose permease MAL31 | 2 H+ [extracellular space] + L-Malate [extracellular space] <-> 2 H+ [cytosol] + L-Malate [cytosol] | several | 2.A.56.-.- | NOEMGP_10720 or NOEMGP_11985 or NOEMGP_15230 or NOEMGP_22300 | -
transport of malate [extraorganism-cytosol](secondary symport) TDT family | H+ [extracellular space] + L-Malate [periplasm] <-> H+ [cytosol] + L-Malate [cytosol] | several | - | NOEMGP_10720 or NOEMGP_11985 or NOEMGP_15230 or NOEMGP_22300 | -
phosphate Na+ symporter | Phosphate [extracellular space] + 2 Na+ [extracellular space] <-> Phosphate [cytosol] + 2 Na+ [cytosol] | several | - | NOEMGP_01790 or NOEMGP_12680 | -
Transport of citrate, extracellular | 3 H+ [extracellular space] + Citrate [extracellular space] <-> 3 H+ [cytosol] + Citrate [cytosol] | several | 2.A.1.6.- | NOEMGP_04340 or NOEMGP_06445 or NOEMGP_07360 or NOEMGP_10720 or NOEMGP_17610 | -
transport of citrate [extraorganism-cytosol](secondary symport) | H+ [extracellular space] + Citrate [periplasm] <-> H+ [cytosol] + Citrate [cytosol] | several | - | NOEMGP_04340 or NOEMGP_06445 or NOEMGP_07360 or NOEMGP_10720 or NOEMGP_17610 | -
Alanine-Sodium symporter | Na+ [extracellular space] + L-Alanine [extracellular space] <-> L-Alanine [cytosol] + Na+ [cytosol] | several | - | NOEMGP_20145 or NOEMGP_22300 or NOEMGP_22520 | -
L-alanine transport in via proton symport | H+ [extracellular space] + L-Alanine [extracellular space] <-> H+ [cytosol] + L-Alanine [cytosol] | several | - | NOEMGP_20145 or NOEMGP_22300 or NOEMGP_22520 | -
Biotin ABC transporter | H2O [cytosol] + ATP [cytosol] + BIOT [extracellular space] -> H+ [cytosol] + ADP [cytosol] + Phosphate [cytosol] + BIOT [cytosol] | several | - | NOEMGP_16335 | -
Riboflavin permease | Riboflavin [extracellular space] <-> Riboflavin [cytosol] | several | - | NOEMGP_07545 | -
ATP:riboflavin 5'-phosphotransferase | Riboflavin + ATP -> H+ + ADP + FMN | cytosol | 2.7.1.26 | - | -
ATP:FMN adenylyltransferase | ATP + FMN <-> PPi + FAD | cytosol | 2.7.7.2 | - | -
SERt2 | H+ [extracellular space] + L-Serine [extracellular space] <-> H+ [cytosol] + L-Serine [cytosol] | several | 2.A.42.-.- | NOEMGP_22300 | -
L-serine via sodium symport (periplasm) | Na+ [extracellular space] + L-Serine [extracellular space] <-> L-Serine [cytosol] + Na+ [cytosol] | several | - | NOEMGP_22300 | -
Phosphatidylserine syntase (n-C18:0) | L-Serine + CDP-1,2-dioctadecanoylglycerol -> 2 H+ + CMP + phosphatidylserine dioctadecanoyl | cytosol | 2.7.8.8 | - | -
Phosphatidylserine decarboxylase (n-C18:0) | 2 H+ + phosphatidylserine dioctadecanoyl -> CO2 + phosphatidylethanolamine dioctadecanoyl | cytosol | 4.1.1.65 | - | -
isoheptadecanoyl-CDPdiacylglycerol-serine O-phosphatidyltransferase | L-Serine + CDP-1,2-diisoheptadecanoylglycerol -> 2 H+ + CMP + Diisoheptadecanoylphosphatidylserine | cytosol | 2.7.8.8 | - | -
isoheptadecanoyl-phosphatidylserine decarboxylase | 2 H+ + Diisoheptadecanoylphosphatidylserine <-> CO2 + Diisoheptadecanoylphosphatidylethanolamine | cytosol | 4.1.1.65 | - | -
anteisoheptadecanoyl-CDPdiacylglycerol-serine O-phosphatidyltransferase | L-Serine + CDP-1,2-dianteisoheptadecanoylglycerol -> 2 H+ + CMP + Dianteisoheptadecanoylphosphatidylserine | cytosol | 2.7.8.8 | - | -
anteisoheptadecanoyl-phosphatidylserine decarboxylase | 2 H+ + Dianteisoheptadecanoylphosphatidylserine <-> CO2 + Dianteisoheptadecanoylphosphatidylethanolamine | cytosol | 4.1.1.65 | - | -
Inorganic phosphate transporter | Phosphate [extracellular space] + 2 H+ [extracellular space] <-> 2 H+ [cytosol] + Phosphate [cytosol] | several | 2.A.20.-.- | NOEMGP_01790 or NOEMGP_12680 | -
pyruvate reversible transport via proton symport | H+ [extracellular space] + Pyruvate [extracellular space] <-> Pyruvate [cytosol] + H+ [cytosol] | several | - | NOEMGP_15275 or NOEMGP_16450 | -
acetate reversible transport via proton symport | H+ [extracellular space] + Acetate [extracellular space] <-> H+ [cytosol] + Acetate [cytosol] | several | 2.A.1.13.- | NOEMGP_02055 or NOEMGP_10720 or NOEMGP_21135 or NOEMGP_22300 | -
Na+/Acetate symport (periplasm) | Na+ [extracellular space] + Acetate [extracellular space] <-> Acetate [cytosol] + Na+ [cytosol] | several | - | NOEMGP_02055 or NOEMGP_10720 or NOEMGP_21135 or NOEMGP_22300 | -
Proline-specific permease | H+ [extracellular space] + GABA [extracellular space] <-> H+ [cytosol] + GABA [cytosol] | several | - | NOEMGP_03295 | -
transport of 4-aminobutyrate [extraorganism-cytosol](secondary symport) | H+ [extracellular space] + GABA [periplasm] <-> H+ [cytosol] + GABA [cytosol] | several | - | NOEMGP_03295 | -
gamma-butyrobetaine transport in via ABC system | H2O [cytosol] + ATP [cytosol] + gamma-butyrobetaine [extracellular space] -> H+ [cytosol] + ADP [cytosol] + Phosphate [cytosol] + gamma-butyrobetaine [cytosol] | several | - | NOEMGP_17310 | -
D-gluconate transport via proton symport, reversible | H+ [extracellular space] + GLCN [extracellular space] <-> H+ [cytosol] + GLCN [cytosol] | several | - | NOEMGP_07935 | -
glycine transport in/out via proton symport | H+ [extracellular space] + Glycine [extracellular space] <-> H+ [cytosol] + Glycine [cytosol] | several | 2.A.3.1.- | NOEMGP_14575 or NOEMGP_14595 or NOEMGP_20145 or NOEMGP_21740 or NOEMGP_22520 | -
glycine transport in via sodium symport (periplasm) | Na+ [extracellular space] + Glycine [extracellular space] <-> Glycine [cytosol] + Na+ [cytosol] | several | - | NOEMGP_14575 or NOEMGP_14595 or NOEMGP_20145 or NOEMGP_21740 or NOEMGP_22520 | -
Succinyl-CoA:glycine C-succinyl-transferase(decarboxylating) | H+ + Succinyl-CoA + Glycine -> CO2 + CoA + 5-Aminolevulinate | cytosol | 2.3.1.37 | - | -
5-aminolevulinate hydro-lyase (adding 5-aminolevulinate and cyclizing; porphobilinogen-forming) | 2 5-Aminolevulinate -> H+ + 2 H2O + Porphobilinogen | cytosol | 4.2.1.24 | - | -
potassium irreversible transport via proton symporter | H+ [cytosol] + K+ [extracellular space] <-> H+ [extracellular space] + K+ [cytosol] | several | 2.A.37.-.- | NOEMGP_04310 or NOEMGP_09575 or NOEMGP_13125 or NOEMGP_14595 or NOEMGP_20220 or NOEMGP_22300 | -
Na(+)-transporting ATPase | H2O [cytosol] + ATP [cytosol] + Na+ [cytosol] -> H+ [cytosol] + ADP [cytosol] + Phosphate [cytosol] + Na+ [extracellular space] | several | 3.6.3.7, 7.2.2.1, 7.2.2.3 | NOEMGP_03750 or NOEMGP_03755 or NOEMGP_05170 or NOEMGP_06055 or NOEMGP_08710 or NOEMGP_09715 or NOEMGP_10755 or NOEMGP_11075 or NOEMGP_11965 or NOEMGP_15090 or NOEMGP_17260 or NOEMGP_18325 or NOEMGP_19000 | -
propionate transp or t in via proton symp or t | H+ [extracellular space] + Propionate [extracellular space] <-> H+ [cytosol] + Propionate [cytosol] | several | 2.A.20.-.- | NOEMGP_10685 | -
Na+/Propionate symporter (periplasm) | Na+ [extracellular space] + Propionate [extracellular space] <-> Propionate [cytosol] + Na+ [cytosol] | several | - | NOEMGP_10685 | -
diphosphate transport in via ABC system | H2O [cytosol] + ATP [cytosol] + PPi [extracellular space] -> H+ [cytosol] + ADP [cytosol] + Phosphate [cytosol] + PPi [cytosol] | several | - | NOEMGP_10755 | -
riboflavin transport in via proton symport | H+ [extracellular space] + Riboflavin [extracellular space] -> H+ [cytosol] + Riboflavin [cytosol] | several | - | NOEMGP_07545 | -
L-rhamnose transport via proton symport | H+ [extracellular space] + L-Rhamnose [extracellular space] <-> H+ [cytosol] + L-Rhamnose [cytosol] | several | - | NOEMGP_14700 | -
L-tryptophan transport in via proton symport | H+ [extracellular space] + L-Tryptophan [extracellular space] <-> H+ [cytosol] + L-Tryptophan [cytosol] | several | 2.A.3.1.- | NOEMGP_20045 | -
Xanthosine transport via proton symport | H+ [extracellular space] + Xanthosine [extracellular space] <-> H+ [cytosol] + Xanthosine [cytosol] | several | - | NOEMGP_07875 | -
allantoin transport in via proton symport | H+ [extracellular space] + Allantoin [extracellular space] <-> H+ [cytosol] + Allantoin [cytosol] | several | - | - | -
Butyrate transport via proton symport, reversible | H+ [extracellular space] + Butyrate [extracellular space] <-> H+ [cytosol] + Butyrate [cytosol] | several | - | NOEMGP_10685 | -
L-fucose transport via proton symport | H+ [extracellular space] + L-Fucose [extracellular space] <-> H+ [cytosol] + L-Fucose [cytosol] | several | - | NOEMGP_08330 | -
L-alanine transport via ABC system (periplasm) | H2O [cytosol] + ATP [cytosol] + L-Alanine [extracellular space] -> H+ [cytosol] + ADP [cytosol] + Phosphate [cytosol] + L-Alanine [cytosol] | several | 3.6.3.22 | NOEMGP_02210 or NOEMGP_04320 or NOEMGP_06075 or NOEMGP_09360 or NOEMGP_11760 or NOEMGP_13280 | -
Chloride/proton antiport | H+ [cytosol] + 2 Cl- [extracellular space] <-> H+ [extracellular space] + 2 Cl- [cytosol] | several | - | NOEMGP_03030 or NOEMGP_04340 or NOEMGP_06980 or NOEMGP_07360 or NOEMGP_11095 or NOEMGP_17035 or NOEMGP_21135 or NOEMGP_21230 | -
L-carnitine outward transport (H+ antiport) | H+ [extracellular space] + Carnitine [extracellular space] <-> H+ [cytosol] + Carnitine [cytosol] | several | - | NOEMGP_17310 | -
transport of l-carnitine [extraorganism-cytosol](secondary symport) | H+ [extracellular space] + Carnitine [periplasm] <-> H+ [cytosol] + Carnitine [cytosol] | several | - | NOEMGP_17310 | -
deoxyguanosine transport in via proton symport (periplasm) | H+ [extracellular space] + Deoxyguanosine [extracellular space] <-> H+ [cytosol] + Deoxyguanosine [cytosol] | several | - | NOEMGP_07875 | -
D-lactate transport via proton symport (periplasm) | H+ [extracellular space] + D-Lactate [extracellular space] <-> H+ [cytosol] + D-Lactate [cytosol] | several | - | NOEMGP_10720 or NOEMGP_11985 | -
transport of d-lactate [extraorganism-cytosol](secondary symport) | H+ [extracellular space] + D-Lactate [periplasm] <-> H+ [cytosol] + D-Lactate [cytosol] | several | - | NOEMGP_10720 or NOEMGP_11985 | -
D-galactonate transport via proton symport (periplasm) | H+ [extracellular space] + D-Galactonate [extracellular space] <-> H+ [cytosol] + D-Galactonate [cytosol] | several | - | NOEMGP_07935 | -
Mercury (Hg+2) ABC transporter (periplasm) | H2O [cytosol] + ATP [cytosol] + Hg2+ [cytosol] -> H+ [cytosol] + ADP [cytosol] + Phosphate [cytosol] + Hg2+ [extracellular space] | several | - | NOEMGP_14025 or NOEMGP_16795 | -
K(+)-importing ATPase | H2O [cytosol] + ATP [cytosol] + K+ [extracellular space] -> H+ [cytosol] + ADP [cytosol] + Phosphate [cytosol] + K+ [cytosol] | several | 3.6.3.10, 3.6.3.12, 7.2.2.d | NOEMGP_01340 or NOEMGP_06055 or NOEMGP_09715 | -
maltotetraose transport via ABC system (periplasm) | H2O [cytosol] + ATP [cytosol] + Maltotetraose [extracellular space] -> H+ [cytosol] + ADP [cytosol] + Phosphate [cytosol] + Maltotetraose [cytosol] | several | 3.6.3.18, 7.5.2.1 | NOEMGP_08330 | -
magnesium (Mg+2) transport in/out via proton antiport (periplasm) | 2 H+ [cytosol] + Mg [extracellular space] <-> 2 H+ [extracellular space] + Mg [cytosol] | several | - | NOEMGP_06445 | -
Mg2+-importing ATPase | H2O [cytosol] + ATP [cytosol] + Mg [extracellular space] -> H+ [cytosol] + ADP [cytosol] + Phosphate [cytosol] + Mg [cytosol] | several | 3.6.3.2, 7.2.2.m | NOEMGP_06055 or NOEMGP_09715 | -
maltose transport in via proton symport | Maltose [extracellular space] + H+ [extracellular space] <-> H+ [cytosol] + Maltose [cytosol] | several | - | NOEMGP_00115 or NOEMGP_08330 or NOEMGP_15755 | -
S-adenosylmethionine permease SAM3 | H+ [extracellular space] + S-Adenosyl-L-methionine [extracellular space] <-> H+ [cytosol] + S-Adenosyl-L-methionine [cytosol] | several | - | NOEMGP_07545 | -
Lead (Pb+2) ABC transporter | H2O [cytosol] + ATP [cytosol] + Pb [cytosol] -> H+ [cytosol] + ADP [cytosol] + Phosphate [cytosol] + Pb [extracellular space] | several | - | NOEMGP_01235 or NOEMGP_14025 or NOEMGP_16795 | -
H+/K+ gastric/non-gastric P-ATPase and ABC ATPase | H2O [cytosol] + ATP [cytosol] + K+ [extracellular space] -> ADP [cytosol] + Phosphate [cytosol] + H+ [extracellular space] + K+ [cytosol] | several | - | NOEMGP_01340 or NOEMGP_06055 or NOEMGP_09715 | -
ydroxyphenylacetate transport in via proton symporter | H+ [extracellular space] + 4-Hydroxyphenylacetate [extracellular space] <-> H+ [cytosol] + 4-Hydroxyphenylacetate [cytosol] | several | - | NOEMGP_21230 | -
Na+/K+-exchanging ATPase | H2O [cytosol] + ATP [cytosol] + Na+ [cytosol] + K+ [extracellular space] -> H+ [cytosol] + ADP [cytosol] + Phosphate [cytosol] + Na+ [extracellular space] + K+ [cytosol] | several | - | NOEMGP_01340 or NOEMGP_06055 or NOEMGP_09715 | -
potassium sodium antiporter | Na+ [extracellular space] + K+ [cytosol] <-> Na+ [cytosol] + K+ [extracellular space] | several | - | NOEMGP_04310 or NOEMGP_09575 or NOEMGP_13125 or NOEMGP_14595 or NOEMGP_20220 or NOEMGP_22300 | -
L-arabinose transport via ABC system | H2O [cytosol] + ATP [cytosol] + D-Arabinose [extracellular space] -> H+ [cytosol] + ADP [cytosol] + Phosphate [cytosol] + D-Arabinose [cytosol] | several | - | NOEMGP_00325 or NOEMGP_06730 or NOEMGP_07875 or NOEMGP_08330 | -
ATP phosphohydrolase (polar-amino-acid-importing) | H2O [cytosol] + ATP [cytosol] + Glycine [extracellular space] -> H+ [cytosol] + ADP [cytosol] + Phosphate [cytosol] + Glycine [cytosol] | several | 3.6.3.21 | NOEMGP_02210 or NOEMGP_04320 or NOEMGP_09565 | -
ATP phosphohydrolase (polar-amino-acid-importing) | H2O [cytosol] + ATP [cytosol] + L-Serine [extracellular space] -> H+ [cytosol] + ADP [cytosol] + Phosphate [cytosol] + L-Serine [cytosol] | several | 3.6.3.21 | NOEMGP_02210 or NOEMGP_09360 | -
rxn11140 | H2O [cytosol] + ATP [cytosol] + Maltodextrin [extracellular space] -> H+ [cytosol] + ADP [cytosol] + Phosphate [cytosol] + Maltodextrin [cytosol] | several | - | NOEMGP_08330 or NOEMGP_15755 | -
phosphate ABC transporter permease protein | 3 H+ [cytosol] + PPi [cytosol] -> 3 H+ [extracellular space] + PPi [extracellular space] | several | - | NOEMGP_10755 | -
transport of lactate [extraorganism-cytosol](secondary symport) | H+ [extracellular space] + L-Lactate [periplasm] <-> H+ [cytosol] + L-Lactate [cytosol] | several | - | NOEMGP_10720 or NOEMGP_11985 | -
L-lactate reversible transport via proton symport | H+ [extracellular space] + L-Lactate [extracellular space] <-> H+ [cytosol] + L-Lactate [cytosol] | several | - | NOEMGP_10720 or NOEMGP_11985 | -
L-lactate transport out via proton antiport | L-Lactate [cytosol] + H+ [extracellular space] -> H+ [cytosol] + L-Lactate [extracellular space] | several | - | NOEMGP_10720 or NOEMGP_11985 | -
transport of fumarate [extraorganism-cytosol](secondary symport) | H+ [extracellular space] + Fumarate [periplasm] <-> H+ [cytosol] + Fumarate [cytosol] | several | - | NOEMGP_14620 or NOEMGP_15230 or NOEMGP_22300 | -
Transport of dicarboxylates, extracellular | 2 H+ [extracellular space] + Fumarate [extracellular space] <-> 2 H+ [cytosol] + Fumarate [cytosol] | several | 2.A.56.-.- | NOEMGP_14620 or NOEMGP_15230 or NOEMGP_22300 | -
FUMt3 | Fumarate [cytosol] + H+ [extracellular space] -> H+ [cytosol] + Fumarate [extracellular space] | several | - | NOEMGP_14620 or NOEMGP_15230 or NOEMGP_22300 | -
N6-(1,2-dicarboxyethyl)AMP AMP-lyase (fumarate-forming) | Adenylosuccinate <-> AMP + Fumarate | cytosol | 4.3.2.2 | - | -
1-(5'-Phosphoribosyl)-5-amino-4-(N-succinocarboxamide)-imidazole AMP-lyase | SAICAR <-> H+ + Fumarate + AICAR | cytosol | 4.3.2.2 | - | -
10-Formyltetrahydrofolate:5'-phosphoribosyl-5-amino-4-imidazolecarboxamide formyltransferase | 10-Formyltetrahydrofolate + AICAR <-> Tetrahydrofolate + FAICAR | cytosol | 2.1.2.3 | - | -
IMP 1,2-hydrolase (decyclizing) | H2O + IMP <-> FAICAR | cytosol | 2.1.2.3, 3.5.4.10 | - | -
transport of p-hydroxybenzoate [extraorganism-cytosol](secondary symport) | H+ [extracellular space] + 4-Hydroxybenzoate [periplasm] <-> H+ [cytosol] + 4-Hydroxybenzoate [cytosol] | several | - | NOEMGP_15275 | -
4-Hydroxybenzoate transport via proton symport | H+ [extracellular space] + 4-Hydroxybenzoate [extracellular space] <-> H+ [cytosol] + 4-Hydroxybenzoate [cytosol] | several | - | NOEMGP_15275 | -
transport of benzoate [periplasm-cytosol](secondary symport) irreversible | H+ [extracellular space] + Benzoate [extracellular space] <-> H+ [cytosol] + Benzoate [cytosol] | several | - | NOEMGP_15275 or NOEMGP_22300 | -
transport of l-tyrosine [extraorganism-cytosol](secondary symport) | H+ [extracellular space] + L-Tyrosine [periplasm] <-> H+ [cytosol] + L-Tyrosine [cytosol] | several | - | NOEMGP_01045 or NOEMGP_05125 | -
TYRt6 | H+ [extracellular space] + L-Tyrosine [extracellular space] <-> H+ [cytosol] + L-Tyrosine [cytosol] | several | 2.A.3.1.- | NOEMGP_01045 or NOEMGP_05125 | -
L-tyrosine transport in via proton antiport (vacuolar) | L-Tyrosine [cytosol] + H+ [extracellular space] -> H+ [cytosol] + L-Tyrosine [extracellular space] | several | - | NOEMGP_01045 or NOEMGP_05125 | -
transport of fe+2 [extraorganism-cytosol](secondary symport) | H+ [extracellular space] + Fe2+ [periplasm] -> H+ [cytosol] + Fe2+ [cytosol] | several | - | NOEMGP_06445 | -
Transport of Fe2+ | H+ [extracellular space] + Fe2+ [extracellular space] <-> H+ [cytosol] + Fe2+ [cytosol] | several | - | NOEMGP_06445 | -
iron (Fe+2) transport out via proton antiport (periplasm) | H+ [extracellular space] + Fe2+ [cytosol] -> H+ [cytosol] + Fe2+ [extracellular space] | several | - | NOEMGP_06445 | -
iron (II) transport via ABC system | H2O [cytosol] + ATP [cytosol] + Fe2+ [extracellular space] -> H+ [cytosol] + ADP [cytosol] + Phosphate [cytosol] + Fe2+ [cytosol] | several | - | NOEMGP_00145 or NOEMGP_01235 or NOEMGP_05190 or NOEMGP_05380 or NOEMGP_11965 or NOEMGP_13585 or NOEMGP_14830 or NOEMGP_15755 or NOEMGP_17700 or NOEMGP_18965 or NOEMGP_19085 or NOEMGP_19090 or NOEMGP_21585 | -
sirohydrochlorin ferrochelatase | Fe2+ + Sirohydrochlorin <-> 2 H+ + Siroheme | cytosol | - | - | -
Itaconate transport via proton symport | 2 H+ [extracellular space] + Itaconate [extracellular space] <-> 2 H+ [cytosol] + Itaconate [cytosol] | several | - | NOEMGP_15230 or NOEMGP_22300 | -
NADH-Ubiquinone Oxidoreductase (Na+ translocating) | H+ [cytosol] + NADH [cytosol] + 2 Na+ [cytosol] + Ubiquinone-8 [cytosol] -> NAD [cytosol] + 2 Na+ [extracellular space] + Ubiquinol-8 [cytosol] | several | - | NOEMGP_01045 or NOEMGP_01175 or NOEMGP_01790 or NOEMGP_03295 or NOEMGP_04310 or NOEMGP_04340 or NOEMGP_06520 or NOEMGP_06980 or NOEMGP_07360 or NOEMGP_07985 or NOEMGP_09050 or NOEMGP_09060 or NOEMGP_10720 or NOEMGP_11095 or NOEMGP_11985 or NOEMGP_12825 or NOEMGP_14575 or NOEMGP_14595 or NOEMGP_15275 or NOEMGP_15385 or NOEMGP_17035 or NOEMGP_18220 or NOEMGP_20045 or NOEMGP_20145 or NOEMGP_20220 or NOEMGP_21135 or NOEMGP_22300 or NOEMGP_22520 | -
4-Aminobutyrate transport via ABC system | H2O [cytosol] + ATP [cytosol] + GABA [extracellular space] -> H+ [cytosol] + ADP [cytosol] + Phosphate [cytosol] + GABA [cytosol] | several | - | NOEMGP_02205 or NOEMGP_15755 | -
D-mannose transport via ABC system | H2O [cytosol] + ATP [cytosol] + D-Mannose [extracellular space] -> H+ [cytosol] + ADP [cytosol] + Phosphate [cytosol] + D-Mannose [cytosol] | several | - | NOEMGP_06250 or NOEMGP_08330 or NOEMGP_13275 | -